Organism: Mus musculus
Category: Metabolic
Propagated by homology from PW044090

Description
A triglyceride (TG, triacylglycerol, TAG, or triacylglyceride) is an ester derived from glycerol and three fatty acids. Triglycerides are the main constituents of body fat in humans and other animals, as well as vegetable fat. They are also present in the blood to enable the bidirectional transference of adipose fat and blood glucose from the liver, and are a major component of human skin oils. (Wikipedia) De novo biosynthesis of triglycerides is also known as the phosphatidic acid pathway, and it is mainly associated with the liver and adipose tissue. All membrane-localized enzymes are coloured dark green in the image. First, dihydroxyacetone phosphate (or glycerone phosphate) from glycolysis is used by the cytosolic enzyme glycerol-3-phosphate dehydrogenase [NAD(+)] to synthesize sn-glycerol 3-phosphate. Second, the mitochondrial outer membrane enzyme glycerol-3-phosphate acyltransferase esterifies an acyl-group to the sn-1 position of sn-glycerol 3-phosphate to form 1-acyl-sn-glycerol 3-phosphate (lysophosphatidic acid or LPA). The next three steps are localized to the endoplasmic reticulum membrane. The enzyme 1-acyl-sn-glycerol-3-phosphate acyltransferase converts LPA into phosphatidic acid (1,2-diacyl-sn-glycerol 3-phosphate) by esterifying an acyl-group to the sn-2 position of the glycerol backbone. Next, magnesium-dependent phosphatidate phosphatase catalyzes the conversion of phosphatidic acid into diacylglycerol. Last, the enzyme diacylglycerol O-acyltransferase synthesizes triacylglycerol from diacylglycerol and a fatty acyl-CoA.

Reactions among these elements
1. Dihydroxyacetone phosphate + NADH => Glycerol 3-phosphate + NAD; enzyme: Glycerol-3-phosphate dehydrogenase [NAD(+)], cytoplasmic (Gpd1)
2. Isotetracosanoyl-CoA + Glycerol 3-phosphate => Coenzyme A + LysoPA(i-24:0/0:0); enzyme: Glycerol-3-phosphate acyltransferase (Gpam)
3. LysoPA(i-24:0/0:0) + Isononadecanoyl-CoA => Coenzyme A + PA(i-24:0/i-19:0); enzyme: 1-Acyl-sn-glycerol-3-phosphate acyltransferase
4. PA(i-24:0/i-19:0) + Water => DG(i-24:0/i-19:0/0:0) + Phosphate; enzyme: Phosphatidate phosphatase
5. DG(i-24:0/i-19:0/0:0) + Heneicosanoyl-CoA => TG(i-24:0/i-19:0/21:0) + Coenzyme A; enzyme: Diacylglycerol O-acyltransferase

Proteins
Glycerol-3-phosphate dehydrogenase [NAD(+)], cytoplasmic (Gpd1, P13707)

Metabolites
Coenzyme A; DG(i-24:0/i-19:0/0:0); Dihydroxyacetone phosphate; Glycerol 3-phosphate; Heneicosanoyl-CoA; Hydrogen Ion; Isononadecanoyl-CoA; Isotetracosanoyl-CoA; LysoPA(i-24:0/0:0); NAD; NADH; PA(i-24:0/i-19:0); Phosphate; TG(i-24:0/i-19:0/21:0); Water

Pathway: De Novo Triacylglycerol Biosynthesis TG(i-24:0/i-19:0/21:0) (PW151679)